# Galactose metabolism - Brevundimonas sp. LM2
KEGG pathway brl00052
Organism: Brevundimonas sp. LM2 (Prokaryotes > Bacteria > Alphaproteobacteria > Brevundimonas)
Derived from the reference map by orthology, which does not show that the pathway is active here.
Class: Metabolism > Carbohydrate metabolism

## UDP-Galf biosynthesis, UDP-Glc => UDP-Galf (module M01004, complete in this genome)
(1) UDP-glucose <=> UDP-alpha-D-galactose (R00291, EC 5.1.3.2). Catalysed by UDP-glucose 4-epimerase: BZG35_12300.
(2) UDP-alpha-D-galactose <=> UDP-alpha-D-galactofuranose (R00505, EC 5.4.99.9). Catalysed by UDP-galactopyranose mutase: BZG35_06265.

## Further reactions
D-Galactose <=> alpha-D-Galactose (R10619, EC 5.1.3.3). Catalysed by aldose 1-epimerase: BZG35_07255, BZG35_05220, BZG35_12350.
2-Dehydro-3-deoxy-D-galactonate => 2-Dehydro-3-deoxy-6-phospho-D-galactonate. ATP + 2-Dehydro-3-deoxy-D-galactonate <=> ADP + 2-Dehydro-3-deoxy-6-phospho-D-galactonate (R03387, EC 2.7.1.58). Catalysed by 2-dehydro-3-deoxygalactonokinase: BZG35_12320.
2-Dehydro-3-deoxy-6-phospho-D-galactonate => D-Glyceraldehyde 3-phosphate. 2-Dehydro-3-deoxy-6-phospho-D-galactonate <=> Pyruvate + D-Glyceraldehyde 3-phosphate (R01064, EC 4.1.2.21). Catalysed by 2-dehydro-3-deoxyphosphogalactonate aldolase: BZG35_12315.
D-Galactose => D-Galactono-1,4-lactone. D-Galactose + NAD+ <=> D-Galactono-1,4-lactone + NADH + H+ (R01094, EC 1.1.1.48). Catalysed by D-galactose 1-dehydrogenase: BZG35_12360.
D-Galactose => D-Galactono-1,4-lactone. D-Galactose + NADP+ <=> D-Galactono-1,4-lactone + NADPH + H+ (R01097, EC 1.1.1.48). Catalysed by D-galactose 1-dehydrogenase: BZG35_12360.
alpha-D-Glucose <=> alpha-D-Glucose 6-phosphate. ATP + alpha-D-Glucose <=> ADP + alpha-D-Glucose 6-phosphate (R01786, EC 2.7.1.2). Catalysed by glucokinase: BZG35_14750.
alpha-D-Galactosyl-(1->3)-1D-myo-inositol <=> D-Galactose + myo-Inositol. alpha-D-Galactosyl-(1->3)-1D-myo-inositol + H2O <=> myo-Inositol + D-Galactose (R01194, EC 3.2.1.22). Catalysed by alpha-galactosidase: BZG35_03125.
Raffinose => Sucrose. Raffinose + H2O <=> D-Galactose + Sucrose (R01103, EC 3.2.1.22). Catalysed by alpha-galactosidase: BZG35_03125.
Sucrose => D-Glucose + D-Fructose. Sucrose + H2O <=> D-Fructose + D-Glucose (R00801, EC 3.2.1.20). Catalysed by alpha-glucosidase: BZG35_05490, BZG35_05500.
Melibiose => D-Galactose + D-Glucose. Melibiose + H2O <=> D-Galactose + D-Glucose (R01101, EC 3.2.1.22). Catalysed by alpha-galactosidase: BZG35_03125.
Stachyose => D-Galactose + Raffinose. Stachyose + H2O <=> Raffinose + D-Galactose (R03634, EC 3.2.1.22). Catalysed by alpha-galactosidase: BZG35_03125.
D-Gal alpha 1->6D-Gal alpha 1->6D-Glucose => Melibiose + D-Galactose. D-Gal alpha 1->6D-Gal alpha 1->6D-Glucose + H2O <=> D-Galactose + Melibiose (R05549, EC 3.2.1.22). Catalysed by alpha-galactosidase: BZG35_03125.
D-Glucose 1-phosphate <=> UDP-glucose. UTP + D-Glucose 1-phosphate <=> Diphosphate + UDP-glucose (R00289, EC 2.7.7.9). Catalysed by UTP--glucose-1-phosphate uridylyltransferase: BZG35_02625.
D-Glucose 1-phosphate <=> alpha-D-Glucose 6-phosphate (R00959, EC 5.4.2.2). Catalysed by phosphomannomutase / phosphoglucomutase: BZG35_00390.
3-beta-D-Galactosyl-sn-glycerol <=> Glycerol + D-Galactose. 3-beta-D-Galactosyl-sn-glycerol + H2O <=> D-Galactose + Glycerol (R01104, EC 3.2.1.22). Catalysed by alpha-galactosidase: BZG35_03125.
Epimelibiose <=> D-Mannose + D-Galactose. Epimelibiose + H2O <=> D-Mannose + D-Galactose (R01329, EC 3.2.1.22). Catalysed by alpha-galactosidase: BZG35_03125.
Melibiitol <=> D-Sorbitol + D-Galactose. Melibiitol + H2O <=> D-Sorbitol + D-Galactose (R02926, EC 3.2.1.22). Catalysed by alpha-galactosidase: BZG35_03125.

## Compounds on the reference map, across all species
UDP-glucose; D-Glucose; UDP-alpha-D-galactose; D-Fructose 6-phosphate; Sucrose; D-Fructose; D-Glucose 1-phosphate; Glycerone phosphate; Glycerol; D-Glyceraldehyde 3-phosphate; D-Galactose; myo-Inositol; D-Mannose; Lactose; alpha-D-Glucose; alpha-D-Galactose 1-phosphate; Raffinose; D-Glyceraldehyde; alpha-D-Glucose 6-phosphate; D-Sorbitol; D-Tagatose; D-Galactonate; alpha-D-Galactose; D-Tagatose 6-phosphate; D-Galactose 6-phosphate; N-Acetyl-D-galactosamine; 2-Dehydro-3-deoxy-D-galactonate; alpha-D-Galactosyl-(1->3)-1D-myo-inositol; 2-Dehydro-3-deoxy-6-phospho-D-galactonate; Stachyose; Galactitol; D-Galactosamine; D-Galactono-1,5-lactone; D-Galactono-1,4-lactone; UDP-alpha-D-galactofuranose; D-Tagatose 1,6-bisphosphate; Lactose 6'-phosphate; Melibiitol; Epimelibiose; 3-beta-D-Galactosyl-sn-glycerol; Melibiose; D-Gal alpha 1->6D-Gal alpha 1->6D-Glucose; Galactan; Galactitol 1-phosphate; N-Acetyl-D-galactosamine 6-phosphate; D-Galactosamine 6-phosphate

## Modules complete in this genome
UDP-Galf biosynthesis, UDP-Glc => UDP-Galf (M01004)

## Related pathways
Glycolysis / Gluconeogenesis; Pentose phosphate pathway; Pentose and glucuronate interconversions; Fructose and mannose metabolism; Amino sugar and nucleotide sugar metabolism
